Pathway: Nucleotide metabolism - Faecalibacterium prausnitzii L2-6
KEGG pathway fpr01232
Organism: Faecalibacterium prausnitzii L2-6 (Prokaryotes > Bacteria > Clostridia > Faecalibacterium)
The steps and any description are KEGG's general ones. This genome's genes are matched to them by orthology.
Class: Pathway map

Guanine ribonucleotide biosynthesis, IMP => GDP,GTP (module M00050, partly present):
1. IMP => Xanthosine 5'-phosphate. IMP + NAD+ + H2O <=> Xanthosine 5'-phosphate + NADH + H+ (R01130, EC 1.1.1.205). Catalysed by IMP dehydrogenase: FP2_08030.
2. Xanthosine 5'-phosphate => GMP. ATP + Xanthosine 5'-phosphate + Ammonia <=> AMP + Diphosphate + GMP (R01230, EC 6.3.5.2). Catalysed by GMP synthase (glutamine-hydrolysing): FP2_21030. Alternatively: ATP + Xanthosine 5'-phosphate + L-Glutamine + H2O <=> AMP + Diphosphate + GMP + L-Glutamate (R01231, EC 6.3.5.2). Catalysed by GMP synthase (glutamine-hydrolysing): FP2_21030.
3. GMP <=> GDP. ATP + GMP <=> ADP + GDP (R00332, EC 2.7.4.8). Catalysed by guanylate kinase: FP2_06050.
4. GDP <=> GTP. Reaction R00330. No gene is listed for this step.

Adenine ribonucleotide biosynthesis, IMP => ADP,ATP (module M00049, partly present):
1. IMP => N6-(1,2-Dicarboxyethyl)-AMP. GTP + IMP + L-Aspartate <=> GDP + Orthophosphate + N6-(1,2-Dicarboxyethyl)-AMP (R01135, EC 6.3.4.4). Catalysed by adenylosuccinate synthase: FP2_23010.
2. N6-(1,2-Dicarboxyethyl)-AMP => AMP. N6-(1,2-Dicarboxyethyl)-AMP <=> Fumarate + AMP (R01083, EC 4.3.2.2). Catalysed by adenylosuccinate lyase: FP2_01550.
3. AMP <=> ADP. ATP + AMP <=> 2 ADP (R00127, EC 2.7.4.3). Catalysed by adenylate kinase: FP2_14920.
4. ADP <=> ATP. Reaction R00331. No gene is listed for this step.

Pyrimidine ribonucleotide biosynthesis, UMP => UDP/UTP,CDP/CTP (module M00052, partly present):
1. UMP <=> UDP. ATP + UMP <=> ADP + UDP (R00158, EC 2.7.4.22). Catalysed by uridylate kinase: FP2_05500.
2. UDP <=> UTP. Reaction R00156. No gene is listed for this step.
3. UTP => CTP. ATP + UTP + Ammonia <=> ADP + Orthophosphate + CTP (R00571, EC 6.3.4.2). Catalysed by CTP synthase: FP2_01700. Alternatively: ATP + UTP + L-Glutamine + H2O <=> ADP + Orthophosphate + CTP + L-Glutamate (R00573, EC 6.3.4.2). Catalysed by CTP synthase: FP2_01700.
4. CTP <=> CDP. Reaction R00570. No gene is listed for this step.

Pyrimidine deoxyribonucleotide biosynthesis, UDP => dTTP (module M00938, partly present):
1. UDP <=> dUDP. Reaction R02018. No gene is listed for this step.
2. dUDP <=> dUTP. Reaction R02331. No gene is listed for this step.
3. dUTP => dUMP. dUTP + H2O <=> dUMP + Diphosphate (R02100, EC 3.6.1.23). Catalysed by dUTP diphosphatase: FP2_15930.
4. dUMP => dTMP. 5,10-Methylenetetrahydrofolate + dUMP + NADPH + H+ <=> Tetrahydrofolate + dTMP + NADP+ (R06613, EC 2.1.1.148). Catalysed by thymidylate synthase (FAD): FP2_05300.
5. dTMP => dTDP. ATP + dTMP <=> ADP + dTDP (R02094, EC 2.7.4.9). Catalysed by dTMP kinase: FP2_05310.
6. dTDP <=> dTTP. Reaction R02093. No gene is listed for this step.

Further reactions:
Inosine <=> Hypoxanthine. Inosine + Orthophosphate <=> Hypoxanthine + alpha-D-Ribose 1-phosphate (R01863, EC 2.4.2.1). Catalysed by purine-nucleoside phosphorylase: FP2_03890; purine-nucleoside phosphorylase: FP2_09830.
Guanosine <=> Guanine. Guanosine + Orthophosphate <=> Guanine + alpha-D-Ribose 1-phosphate (R02147, EC 2.4.2.1). Catalysed by purine-nucleoside phosphorylase: FP2_03890; purine-nucleoside phosphorylase: FP2_09830.
Adenine => Hypoxanthine. Adenine + H2O <=> Hypoxanthine + Ammonia (R01244, EC 3.5.4.2). Catalysed by adenine deaminase: FP2_03930.
Hypoxanthine => IMP. IMP + Diphosphate <=> Hypoxanthine + 5-Phospho-alpha-D-ribose 1-diphosphate (R01132, EC 2.4.2.8). Catalysed by hypoxanthine phosphoribosyltransferase: FP2_16080.
dGTP => Deoxyguanosine. dGTP + H2O <=> Deoxyguanosine + Triphosphate (R01856, EC 3.1.5.1). Catalysed by dGTPase: FP2_18700.
dGMP => Deoxyguanosine. dGMP + H2O <=> Deoxyguanosine + Orthophosphate (R01968, EC 3.1.3.89). Catalysed by 5'-deoxynucleotidase: FP2_09550.
Deoxyguanosine <=> Guanine. Deoxyguanosine + Orthophosphate <=> Guanine + 2-Deoxy-D-ribose 1-phosphate (R01969, EC 2.4.2.1). Catalysed by purine-nucleoside phosphorylase: FP2_03890; purine-nucleoside phosphorylase: FP2_09830.
Guanine => GMP. GMP + Diphosphate <=> Guanine + 5-Phospho-alpha-D-ribose 1-diphosphate (R01229, EC 2.4.2.22, 2.4.2.8). Catalysed by hypoxanthine phosphoribosyltransferase: FP2_16080; xanthine phosphoribosyltransferase: FP2_01800.
dGMP <=> dGDP. ATP + dGMP <=> ADP + dGDP (R02090, EC 2.7.4.8). Catalysed by guanylate kinase: FP2_06050.
Uracil => UMP. UMP + Diphosphate <=> Uracil + 5-Phospho-alpha-D-ribose 1-diphosphate (R00966, EC 2.4.2.9). Catalysed by uracil phosphoribosyltransferase: FP2_25830.
Uridine => UMP. ATP + Uridine <=> ADP + UMP (R00964, EC 2.7.1.48). Catalysed by uridine kinase: FP2_10050, FP2_14540.
Uridine => UMP. GTP + Uridine <=> GDP + UMP (R00968, EC 2.7.1.48). Catalysed by uridine kinase: FP2_10050, FP2_14540.
Uridine <=> Uracil. Uridine + Orthophosphate <=> Uracil + alpha-D-Ribose 1-phosphate (R01876, EC 2.4.2.2). Catalysed by pyrimidine-nucleoside phosphorylase: FP2_09890.
Cytidine => CMP. ATP + Cytidine <=> ADP + CMP (R00513, EC 2.7.1.48). Catalysed by uridine kinase: FP2_10050, FP2_14540.
CMP <=> CDP. ATP + CMP <=> ADP + CDP (R00512, EC 2.7.4.25). Catalysed by CMP/dCMP kinase: FP2_30570.
Cytidine => CMP. GTP + Cytidine <=> GDP + CMP (R00517, EC 2.7.1.48). Catalysed by uridine kinase: FP2_10050, FP2_14540.
Cytidine => Uridine. Cytidine + H2O <=> Uridine + Ammonia (R01878, EC 3.5.4.5). Catalysed by cytidine deaminase: FP2_09840.
Cytidine <=> Cytosine. Cytidine + Orthophosphate <=> Cytosine + alpha-D-Ribose 1-phosphate (R02296, EC 2.4.2.2). Catalysed by pyrimidine-nucleoside phosphorylase: FP2_09890.
dCMP => dUMP. dCMP + H2O <=> dUMP + Ammonia (R01663, EC 3.5.4.12). Catalysed by dCMP deaminase: FP2_23870.
dUMP => dUDP. ATP + dUMP <=> ADP + dUDP (R02098, EC 2.7.4.9). Catalysed by dTMP kinase: FP2_05310.
dUMP => Deoxyuridine. dUMP + H2O <=> Deoxyuridine + Orthophosphate (R02102, EC 3.1.3.89). Catalysed by 5'-deoxynucleotidase: FP2_09550.
Deoxyuridine => dUMP. ATP + Deoxyuridine <=> ADP + dUMP (R02099, EC 2.7.1.21). Catalysed by thymidine kinase: FP2_24240.
dCMP => Deoxycytidine. dCMP + H2O <=> Deoxycytidine + Orthophosphate (R01664, EC 3.1.3.89). Catalysed by 5'-deoxynucleotidase: FP2_09550.
dCMP <=> dCDP. ATP + dCMP <=> ADP + dCDP (R01665, EC 2.7.4.25). Catalysed by CMP/dCMP kinase: FP2_30570.
Deoxycytidine => Deoxyuridine. Deoxycytidine + H2O <=> Deoxyuridine + Ammonia (R02485, EC 3.5.4.5). Catalysed by cytidine deaminase: FP2_09840.
dTMP => Thymidine. dTMP + H2O <=> Thymidine + Orthophosphate (R01569, EC 3.1.3.89). Catalysed by 5'-deoxynucleotidase: FP2_09550.
Thymidine => dTMP. ATP + Thymidine <=> ADP + dTMP (R01567, EC 2.7.1.21). Catalysed by thymidine kinase: FP2_24240.
Thymidine <=> Thymine. Thymidine + Orthophosphate <=> Thymine + 2-Deoxy-D-ribose 1-phosphate (R01570, EC 2.4.2.2). Catalysed by pyrimidine-nucleoside phosphorylase: FP2_09890.
dTTP => dTMP. dTTP + H2O <=> dTMP + Diphosphate (R11323, EC 3.6.1.9, 3.6.1.-). Catalysed by nucleoside triphosphate diphosphatase: FP2_10070; nucleoside triphosphate pyrophosphatase: FP2_15940.
Adenosine <=> Adenine. Adenosine + Orthophosphate <=> Adenine + alpha-D-Ribose 1-phosphate (R01561, EC 2.4.2.1). Catalysed by purine-nucleoside phosphorylase: FP2_03890; purine-nucleoside phosphorylase: FP2_09830.
Xanthine => Xanthosine 5'-phosphate. Xanthosine 5'-phosphate + Diphosphate <=> Xanthine + 5-Phospho-alpha-D-ribose 1-diphosphate (R02142, EC 2.4.2.22, 2.4.2.8). Catalysed by hypoxanthine phosphoribosyltransferase: FP2_16080; xanthine phosphoribosyltransferase: FP2_01800.
Xanthosine <=> Xanthine. Xanthosine + Orthophosphate <=> Xanthine + alpha-D-Ribose 1-phosphate (R02297, EC 2.4.2.1). Catalysed by purine-nucleoside phosphorylase: FP2_03890; purine-nucleoside phosphorylase: FP2_09830.
ATP => AMP. ATP + H2O <=> AMP + Diphosphate (R00087, EC 3.6.1.9). Catalysed by nucleoside triphosphate diphosphatase: FP2_10070.
ATP => dATP. ATP + Formate <=> dATP + CO2 + H2O (R11634, EC 1.1.98.6). Catalysed by ribonucleoside-triphosphate reductase (formate): FP2_22530.
GTP => GMP. GTP + H2O <=> GMP + Diphosphate (R00426, EC 3.6.1.9). Catalysed by nucleoside triphosphate diphosphatase: FP2_10070.
GTP => dGTP. GTP + Formate <=> dGTP + CO2 + H2O (R11633, EC 1.1.98.6). Catalysed by ribonucleoside-triphosphate reductase (formate): FP2_22530.
UTP => UMP. UTP + H2O <=> UMP + Diphosphate (R00662, EC 3.6.1.9, 3.6.1.-). Catalysed by nucleoside triphosphate diphosphatase: FP2_10070; nucleoside triphosphate pyrophosphatase: FP2_15940.
UTP => dUTP. UTP + Formate <=> dUTP + CO2 + H2O (R11635, EC 1.1.98.6). Catalysed by ribonucleoside-triphosphate reductase (formate): FP2_22530.
CTP => CMP. CTP + H2O <=> CMP + Diphosphate (R00515, EC 3.6.1.9, 3.6.1.-). Catalysed by nucleoside triphosphate diphosphatase: FP2_10070; nucleoside triphosphate pyrophosphatase: FP2_15940.
CTP => dCTP. CTP + Formate <=> dCTP + CO2 + H2O (R11636, EC 1.1.98.6). Catalysed by ribonucleoside-triphosphate reductase (formate): FP2_22530.
XTP => Xanthosine 5'-phosphate. XTP + H2O <=> Xanthosine 5'-phosphate + Diphosphate (R02720, EC 3.6.1.66). Catalysed by XTP/dITP diphosphohydrolase: FP2_02240.
dITP => 2'-Deoxyinosine 5'-phosphate. dITP + H2O <=> 2'-Deoxyinosine 5'-phosphate + Diphosphate (R03531, EC 3.6.1.66). Catalysed by XTP/dITP diphosphohydrolase: FP2_02240.
2'-Deoxyinosine 5'-phosphate => Deoxyinosine. 2'-Deoxyinosine 5'-phosphate + H2O <=> Deoxyinosine + Orthophosphate (R12958, EC 3.1.3.89). Catalysed by 5'-deoxynucleotidase: FP2_09550.
Deoxyinosine <=> Hypoxanthine. Deoxyinosine + Orthophosphate <=> Hypoxanthine + 2-Deoxy-D-ribose 1-phosphate (R02748, EC 2.4.2.1). Catalysed by purine-nucleoside phosphorylase: FP2_03890; purine-nucleoside phosphorylase: FP2_09830.
dAMP <=> dADP. ATP + dAMP <=> ADP + dADP (R01547, EC 2.7.4.3). Catalysed by adenylate kinase: FP2_14920.
dAMP => Deoxyadenosine. dAMP + H2O <=> Deoxyadenosine + Orthophosphate (R02088, EC 3.1.3.89). Catalysed by 5'-deoxynucleotidase: FP2_09550.
Deoxyadenosine <=> Adenine. Deoxyadenosine + Orthophosphate <=> Adenine + 2-Deoxy-D-ribose 1-phosphate (R02557, EC 2.4.2.1). Catalysed by purine-nucleoside phosphorylase: FP2_03890; purine-nucleoside phosphorylase: FP2_09830.
